# De Novo Triacylglycerol Biosynthesis TG(22:0/20:3(5Z,8Z,11Z)/20:4(8Z,11Z,14Z,17Z)) (SMP0019760, PW020635)

Organism: Homo sapiens
Category: Metabolic

## Summary
A triglyceride (TG, triacylglycerol, TAG, or triacylglyceride) is an ester derived from glycerol and three fatty acids. Triglycerides are the main constituents of body fat in humans and other animals, as well as vegetable fat. They are also present in the blood to enable the bidirectional transference of adipose fat and blood glucose from the liver, and are a major component of human skin oils. (Wikipedia) De novo biosynthesis of triglycerides is also known as the phosphatidic acid pathway, and it is mainly associated with the liver and adipose tissue. All membrane-localized enzymes are coloured dark green in the image. First, dihydroxyacetone phosphate (or glycerone phosphate) from glycolysis is used by the cytosolic enzyme glycerol-3-phosphate dehydrogenase [NAD(+)] to synthesize sn-glycerol 3-phosphate. Second, the mitochondrial outer membrane enzyme glycerol-3-phosphate acyltransferase esterifies an acyl-group to the sn-1 position of sn-glycerol 3-phosphate to form 1-acyl-sn-glycerol 3-phosphate (lysophosphatidic acid or LPA). The next three steps are localized to the endoplasmic reticulum membrane. The enzyme 1-acyl-sn-glycerol-3-phosphate acyltransferase converts LPA into phosphatidic acid (1,2-diacyl-sn-glycerol 3-phosphate) by esterifying an acyl-group to the sn-2 position of the glycerol backbone. Next, magnesium-dependent phosphatidate phosphatase catalyzes the conversion of phosphatidic acid into diacylglycerol. Last, the enzyme diacylglycerol O-acyltransferase synthesizes triacylglycerol from diacylglycerol and a fatty acyl-CoA.

## Proteins
Glycerol-3-phosphate acyltransferase 1, mitochondrial (GPAM, Q9HCL2); Glycerol-3-phosphate dehydrogenase [NAD(+)], cytoplasmic (GPD1, P21695); 1-acyl-sn-glycerol-3-phosphate acyltransferase alpha (AGPAT1, Q99943); Diacylglycerol O-acyltransferase 1 (DGAT1, O75907); Phosphatidate phosphatase LPIN1 (LPIN1, Q14693)

## Metabolites
Coenzyme A; DG(22:0/20:3(5Z,8Z,11Z)/0:0); Dihydroxyacetone phosphate; Docosanoyl-CoA; Eicosatetraenoyl-CoA; Glycerol 3-phosphate; Hydrogen Ion; LPA(22:0/0:0); Meadoyl-CoA; NAD; NADH; PA(22:0/20:3(5Z,8Z,11Z)); Phosphate; TG(22:0/20:3(5Z,8Z,11Z)/20:4(8Z,11Z,14Z,17Z)); Water

## Steps
1. NADH + Dihydroxyacetone phosphate + Hydrogen Ion => NAD + Glycerol 3-phosphate; catalyst: Glycerol-3-phosphate dehydrogenase [NAD(+)], cytoplasmic (GPD1)
2. Docosanoyl-CoA + Glycerol 3-phosphate => Coenzyme A + LPA(22:0/0:0); catalyst: Glycerol-3-phosphate acyltransferase 1, mitochondrial (GPAM)
3. Meadoyl-CoA + LPA(22:0/0:0) => Coenzyme A + PA(22:0/20:3(5Z,8Z,11Z)); catalyst: 1-acyl-sn-glycerol-3-phosphate acyltransferase alpha (AGPAT1)
4. Water + PA(22:0/20:3(5Z,8Z,11Z)) => DG(22:0/20:3(5Z,8Z,11Z)/0:0) + Phosphate; catalyst: Phosphatidate phosphatase LPIN1 (LPIN1)
5. DG(22:0/20:3(5Z,8Z,11Z)/0:0) + Eicosatetraenoyl-CoA => Coenzyme A + TG(22:0/20:3(5Z,8Z,11Z)/20:4(8Z,11Z,14Z,17Z)); catalyst: Diacylglycerol O-acyltransferase 1 (DGAT1)

## Linked pathways
Glycolysis via Dihydroxyacetone phosphate

## References
PMID 18238778, PMID 21873652, PMID 16214399, PMID 8944226, PMID 24549054, PMID 7772607, PMID 14702039, PMID 17974005